palmitoleate biosynthesis II (plants and bacteria) in an organism or community that the file does not name
Subsystem of 380_genome (pavan-kumar-s/community_modelling), a genome-scale metabolic model of an organism or community that the file does not name. It holds 6 reactions and 1 gene.

reaction | equation | compartment | EC | gene rule | PMID
rxn06556_c0: Dodecanoyl-[acyl-carrier-protein] hydrolase | H2O + Dodecanoyl-ACP → H+ + ACP + ddca | cytosol | 3.1.2.21 | NODE_6_188037_190307 | -
rxn08433_c0: fatty-acyl-ACP hydrolase | H2O + Decanoyl-ACP → H+ + ACP + Decanoate | cytosol | 3.1.2.14 | - | -
rxn08434_c0: fatty-acyl-ACP hydrolase | H2O + Myristoyl-ACP → H+ + ACP + Myristic acid | cytosol | 3.1.2.14 | - | -
rxn08438_c0: fatty-acyl-ACP hydrolase | H2O + Octanoyl-ACP → H+ + ACP + octanoate | cytosol | 3.1.2.14 | - | -
rxn09456_c0: fatty-acyl-ACP hydrolase | H2O + Octadecanoyl-ACP → H+ + ACP + ocdca | cytosol | 3.1.2.14 | - | -
rxn34724_c0: RXN-9548 | H2O + Stearoyl-[acyl-carrier protein] → H+ + ACP + ocdca | cytosol | 3.1.2.14 | - | -